Fatty acid activation in an organism or community that the file does not name
Subsystem of P3_G9 (Mvgnu/glyclact), a genome-scale metabolic model of an organism or community that the file does not name. It holds 3 reactions and 1 gene.
The model file names no subsystems; reactions are grouped by the subsystem or pathway that their identifiers have in BiGG, VMH, KEGG or MetaCyc, so a group may be only a fragment of its pathway.

- ATP + CoA + Hexadecanoate (n-C16:0) -> AMP + Palmitoyl-CoA (n-C16:0CoA) + Diphosphate in the cytosol. Fatty acid  CoA ligase  hexadecanoate (EC 6.2.1.3), encoded by FAFGDGMC_01574.
- ATP + CoA + Hexadecenoate (n-C16:1) -> AMP + Hexadecenoyl-CoA (n-C16:1CoA) + Diphosphate in the cytosol. Fatty acid  CoA ligase  hexadecenoate, encoded by FAFGDGMC_01574.
- ATP + CoA + Octadecenoate (n-C18:1) -> AMP + Octadecenoyl-CoA (n-C18:1CoA) + Diphosphate in the cytosol. Fatty acid  CoA ligase  octadecenoate, encoded by FAFGDGMC_01574.